Model Exported from COBRA Toolbox (jensenlab/BacterAI): Amino sugar and nucleotide sugar metabolism
Organism: an organism or community that the file does not name
10 reactions and 10 genes.
The model file names no subsystems; reactions are grouped by the subsystem or pathway that their identifiers have in BiGG, VMH, KEGG or MetaCyc, so a group may be only a fragment of its pathway.

1. N-Acetyl-D-glucosamine-6-phosphate amidohydrolase, EC 3.5.1.25
   H2O + N-Acetyl-D-glucosamine 6-phosphate -> Acetate + D-Glucosamine phosphate  (cytosol)
   Genes: SGO_0549

2. D-Glucosamine-6-phosphate ketol-isomerase(deaminating), EC 3.5.99.6
   H2O + D-Glucosamine phosphate -> Ammonium + D-fructose-6-phosphate  (cytosol)
   Genes: SGO_1586

3. D-Glucosamine 1-phosphate 1,6-phosphomutase, EC 5.4.2.10
   D-Glucosamine phosphate <-> D-Glucosamine1-phosphate  (cytosol)
   Genes: SGO_0889

4. Acetyl-CoA:D-glucosamine-1-phosphate N-acetyltransferase, EC 2.3.1.157
   Acetyl-CoA + D-Glucosamine1-phosphate -> CoA + H+ + N-Acetyl-D-glucosamine1-phosphate  (cytosol)
   Genes: SGO_1469

5. UTP:N-acetyl-alpha-D-glucosamine-1-phosphate uridylyltransferase, EC 2.7.7.23
   UTP + N-Acetyl-D-glucosamine1-phosphate -> PPi + UDP-N-acetylglucosamine  (cytosol)
   Genes: SGO_1469

6. Phosphoenolpyruvate:UDP-N-acetyl-D-glucosamine, EC 2.5.1.7
   UDP-N-acetylglucosamine + Phosphoenolpyruvate -> Phosphate + UDP-N-acetylglucosamine enolpyruvate  (cytosol)
   Genes: SGO_0763 or SGO_1400

7. UDP-N-acetylmuramate:NADP+ oxidoreductase, EC 1.3.1.98
   NADPH + H+ + UDP-N-acetylglucosamine enolpyruvate -> NADP + UDP-MurNAc  (cytosol)
   Genes: SGO_0804

8. N-Acetyl-D-glucosamine 6-phosphate 2-epimerase, EC 5.1.3.9
   N-Acetyl-D-glucosamine 6-phosphate <-> N-Acetyl-D-mannosamine 6-phosphate  (cytosol)
   Genes: SGO_0118

9. ATP:N-acyl-D-mannosamine 6-phosphotransferase, EC 2.7.1.60
   ATP + N-Acetyl-D-mannosamine -> ADP + H+ + N-Acetyl-D-mannosamine 6-phosphate  (cytosol)
   Genes: SGO_1767

10. Hexosaminidase, EC 3.2.1.52
   H2O [cytosol] + Chitobiose [extracellular space] -> 2 N-Acetyl-D-glucosamine [extracellular space]
   Genes: SGO_0405